1261058.4 (emmamglass/bacterialvaginosis_interactions): genome-scale metabolic model of Gardnerella vaginalis JCP7276
File 1261058.4.sbml in the GitHub repository emmamglass/bacterialvaginosis_interactions.

The model has 775 reactions, 835 metabolites and 399 genes. Metabolites by compartment: cytosol 761, extracellular 74.
The model file names no subsystems; reactions are grouped by the subsystem or pathway that their identifiers have in BiGG, VMH, KEGG or MetaCyc, so a group may be only a fragment of its pathway.

Subsystems (reactions, genes):
- Reactions with no subsystem: 95, 42
- Exchange and demand reactions: 75, 0
- Transport: 68, 0
- Purine metabolism: 60, 50
- Pyrimidine metabolism: 35, 33
- Fatty acid biosynthesis: 33, 5
- Metabolism of xenobiotics by cytochrome P450: 20, 2
- Glycolysis / Gluconeogenesis: 18, 31
- Pentose phosphate pathway: 16, 23
- Galactose metabolism: 15, 14
- One carbon pool by folate: 14, 9
- Arginine and proline metabolism: 12, 10
- Cysteine and methionine metabolism: 12, 18
- Phenylalanine, tyrosine and tryptophan biosynthesis: 12, 10
- Amino sugar and nucleotide sugar metabolism: 11, 12
- Nicotinate and nicotinamide metabolism: 10, 13
- Glycine, serine and threonine metabolism: 10, 11
- Porphyrin and chlorophyll metabolism: 9, 10
- Alanine, aspartate and glutamate metabolism: 9, 13
- Folate biosynthesis: 9, 5
- Pantothenate and CoA biosynthesis: 9, 6
- Ubiquinone and other terpenoid-quinone biosynthesis: 8, 3
- Peptidoglycan biosynthesis: 8, 6
- Pentose and glucuronate interconversions: 8, 8
- Starch and sucrose metabolism: 8, 13
- Thiamine metabolism: 8, 7
- Fructose and mannose metabolism: 8, 8
- Phenylalanine metabolism: 7, 9
- Terpenoid backbone biosynthesis: 7, 4
- Sphingolipid metabolism: 7, 7
- Glycerophospholipid metabolism: 7, 6
- Glycerolipid metabolism: 7, 8
- Streptomycin biosynthesis: 6, 11
- Drug metabolism - other enzymes: 6, 5
- Propanoate metabolism: 5, 6
- Riboflavin metabolism: 4, 3
- Selenocompound metabolism: 4, 10
- Valine, leucine and isoleucine degradation: 4, 3
- Aminobenzoate degradation: 4, 4
- Drug metabolism - cytochrome P450: 4, 2
- Tyrosine metabolism: 4, 4
- Pyruvate metabolism: 4, 4
- Lysine biosynthesis: 3, 5
- Valine, leucine and isoleucine biosynthesis: 3, 3
- Glyoxylate and dicarboxylate metabolism: 3, 4
- Vitamin B6 metabolism: 3, 2
- Carbon fixation in photosynthetic organisms: 3, 4
- Taurine and hypotaurine metabolism: 3, 2
- D-Glutamine and D-glutamate metabolism: 3, 4
- Aminoacyl-tRNA biosynthesis: 2, 4
- molybdenum cofactor biosynthesis: 2, 4
- D-Alanine metabolism: 2, 4
- Nitrogen metabolism: 2, 4
- Citrate cycle (TCA cycle): 2, 3
- Biotin metabolism: 2, 2
- Tryptophan metabolism: 2, 3
- Methane metabolism: 2, 2
- Naphthalene degradation: 2, 2
- Fatty Acid Degradation: 2, 3
- Inositol phosphate metabolism: 2, 1
- Glutathione metabolism: 2, 1
- Cyanoamino acid metabolism: 2, 1
- Butanoate metabolism: 2, 2
- hypotaurine degradation: 2, 0
- Carotenoid biosynthesis: 2, 0
- pyoverdine I biosynthesis: 2, 0
- Histidine metabolism: 1, 1
- Synthesis and degradation of ketone bodies: 1, 1
- Glycosphingolipid biosynthesis - ganglio series: 1, 4
- superpathway of seleno-compound metabolism: 1, 2
- Ascorbate and aldarate metabolism: 1, 1
- lactose degradation II: 1, 2
- enterobacterial common antigen biosynthesis: 1, 1
- Styrene degradation: 1, 2
- Chloroalkane and chloroalkene degradation: 1, 2
- Retinol metabolism: 1, 1
- Butirosin and neomycin biosynthesis: 1, 1
- Limonene and pinene degradation: 1, 1
- Caprolactam degradation: 1, 1
- Sulfur metabolism: 1, 1
- phenazine-1-carboxylate biosynthesis: 1, 1
- glycerol degradation V: 1, 1
- cyanate degradation: 1, 2
- Phenylpropanoid biosynthesis: 1, 1
- Biosynthesis of ansamycins: 1, 2
- Fatty acid elongation: 1, 1
- base-degraded thiamine salvage: 1, 1
- Steroid hormone biosynthesis: 1, 1
- S-methyl-5'-thioadenosine degradation III: 1, 1
- ribose phosphorylation: 1, 1
- Chlorocyclohexane and chlorobenzene degradation: 1, 1
- assimilatory sulfate reduction II: 1, 0
- rosmarinic acid biosynthesis I: 1, 0
- L-methionine biosynthesis IV (archaea): 1, 0
- indole-3-acetate degradation: 1, 0
- pyridoxal 5'-phosphate biosynthesis II: 1, 0
- L-proline biosynthesis II (from arginine): 1, 0
- poly(ribitol phosphate) wall teichoic acid biosynthesis I (B. subtilis): 1, 0
- fructoselysine and psicoselysine degradation: 1, 0
- superpathay of heme b biosynthesis from glutamate: 1, 0
- superpathway of phospholipid biosynthesis I (bacteria): 1, 0
- ajugose biosynthesis I (galactinol-dependent): 1, 0
- nitrogen fixation I (ferredoxin): 1, 0
- superpathway of ergosterol biosynthesis I: 1, 0
- hydrogen production I: 1, 0
- iron reduction and absorption: 1, 0

Biomass reaction Biomass Reaction: 0.4 Protein biosynthesis + 0.15 RNA transcription + 0.05 DNA replication + 0.05 Lipid + 0.2 Cell Wall polymer + 0.2 Cofactor Pool + 20 H2O + 20 ATP => Biomass + 20 ADP + 20 Phosphate